One subsystem of AGORA 1.03 Dorea longicatena DSM 13814, a genome-scale metabolic model of Dorea longicatena DSM 13814: 6 reactions and 5 genes.

reaction | equation | compartment | EC | gene rule | PMID
fumarate reductase | Fumarate + Ubiquinol-8 => Ubiquinone-8 + Succinate | cytosol | - | - | -
succinate---CoA ligase | CoA + ITP(3-) + Succinate <=> IDP(3-) + phosphate + Succinyl-CoA | cytosol | - | - | -
Fumarase | Fumarate + H2O <=> (S)-malate(2-) | cytosol | 4.2.1.2 | 411462.6.peg.994 or 411462.6.peg.995 | -
Isocitrate Dehydrogenase (NADP) | Isocitrate + NADP+ => 2-Oxoglutarate + CO2 + NADPH | cytosol | - | 411462.6.peg.579 | -
Oxaloacetate synthase, reversible | Citrate + CoA + H+ <=> Acetyl-CoA + H2O + Oxaloacetate | cytosol | - | 411462.6.peg.1369 | -
phosphoenolpyruvate carboxykinase | ATP + Oxaloacetate <=> ADP + CO2 + Phosphoenolpyruvate | cytosol | - | 411462.6.peg.253 | -

Genes: 411462.6.peg.994, 411462.6.peg.995, 411462.6.peg.579, 411462.6.peg.1369, 411462.6.peg.253

Subsystem: Citric acid cycle